# Biosynthesis of secondary metabolites - Sinorhizobium meliloti GR4 (part 2 of 3)
KEGG pathway smeg01110
Organism: Sinorhizobium meliloti GR4 (Prokaryotes > Bacteria > Alphaproteobacteria > Sinorhizobium)
The steps and any description are KEGG's general ones. This genome's genes are matched to them by orthology.

Siroheme biosynthesis, glutamyl-tRNA => siroheme (module M00846, partly present)
2) (S)-4-Amino-5-oxopentanoate <=> 5-Aminolevulinate. Reaction R02272 (C770_GR4pC0942), as in step 3 of module M00121.
3) 5-Aminolevulinate <=> Porphobilinogen. Reaction R00036 (C770_GR4Chr1216), as in step 4 of module M00121.
4) Porphobilinogen <=> Hydroxymethylbilane. Reaction R00084 (C770_GR4Chr3217), as in step 5 of module M00121.
5) Hydroxymethylbilane <=> Uroporphyrinogen III. Reaction R03165 (C770_GR4Chr3218), as in step 6 of module M00121.
6) Uroporphyrinogen III <=> Precorrin 2. 2 S-Adenosyl-L-methionine + Uroporphyrinogen III <=> 2 S-Adenosyl-L-homocysteine + Precorrin 2 (R03194, EC 2.1.1.107). Catalysed by uroporphyrin-III C-methyltransferase / precorrin-2 dehydrogenase / sirohydrochlorin ferrochelatase: C770_GR4Chr1488, C770_GR4pD0477; uroporphyrin-III C-methyltransferase: C770_GR4Chr2000.
7) Precorrin 2 <=> Sirohydrochlorin. Precorrin 2 + NAD+ <=> Sirohydrochlorin + NADH + H+ (R03947, EC 1.3.1.76). Catalysed by uroporphyrin-III C-methyltransferase / precorrin-2 dehydrogenase / sirohydrochlorin ferrochelatase: C770_GR4Chr1488, C770_GR4pD0477.
8) Sirohydrochlorin <=> Siroheme. Siroheme + 2 H+ <=> Fe2+ + Sirohydrochlorin (R02864, EC 4.99.1.4). Catalysed by uroporphyrin-III C-methyltransferase / precorrin-2 dehydrogenase / sirohydrochlorin ferrochelatase: C770_GR4Chr1488, C770_GR4pD0477.

Ubiquinone biosynthesis, O2-independent, prokaryotes, chorismate (+ polyprenyl-PP) => ubiquinol (module M00989, partly present)
1) Chorismate <=> 4-Hydroxybenzoate. Reaction R01302. No gene is listed for this step.
2) 4-Hydroxybenzoate + all-trans-Polyprenyl diphosphate <=> 4-Hydroxy-3-polyprenylbenzoate. all-trans-Polyprenyl diphosphate + 4-Hydroxybenzoate <=> 4-Hydroxy-3-polyprenylbenzoate + Diphosphate (R05000, EC 2.5.1.39). Catalysed by 4-hydroxybenzoate polyprenyltransferase: C770_GR4Chr0861.
3) 4-Hydroxy-3-polyprenylbenzoate <=> 2-Polyprenylphenol. 2-Polyprenylphenol + CO2 <=> 4-Hydroxy-3-polyprenylbenzoate (R04985, EC 4.1.1.98). Catalysed by 4-hydroxy-3-polyprenylbenzoate decarboxylase: C770_GR4pC0691; flavin prenyltransferase: C770_GR4pC0692, C770_GR4pD1459.
4) 2-Polyprenylphenol <=> 2-Polyprenyl-6-hydroxyphenol. 2-Polyprenylphenol + Prephenate + Acceptor <=> 2-Polyprenyl-6-hydroxyphenol + Phenylpyruvate + CO2 + Reduced acceptor (R13439, EC 1.97.1.15). Catalysed by 2-(all-trans-polyprenyl)phenol 6-hydroxylase (prephenate) UbiU: C770_GR4pC0689; 2-(all-trans-polyprenyl)phenol 6-hydroxylase (prephenate) UbiV: C770_GR4pC0688.
5) 2-Polyprenyl-6-hydroxyphenol <=> 2-Polyprenyl-6-methoxyphenol. 2-Polyprenyl-6-hydroxyphenol + S-Adenosyl-L-methionine <=> 2-Polyprenyl-6-methoxyphenol + S-Adenosyl-L-homocysteine (R08769, EC 2.1.1.222). Catalysed by 2-polyprenyl-6-hydroxyphenyl methylase / 3-demethylubiquinone-9 3-methyltransferase: C770_GR4Chr2726.
6) 2-Polyprenyl-6-methoxyphenol <=> 2-Methoxy-6-all-trans-polyprenyl-1,4-benzoquinol. 2-Polyprenyl-6-methoxyphenol + Prephenate + Acceptor <=> 2-Methoxy-6-all-trans-polyprenyl-1,4-benzoquinol + Phenylpyruvate + CO2 + Reduced acceptor (R13440, EC 1.97.1.15). Catalysed by 2-(all-trans-polyprenyl)phenol 6-hydroxylase (prephenate) UbiU: C770_GR4pC0689; 2-(all-trans-polyprenyl)phenol 6-hydroxylase (prephenate) UbiV: C770_GR4pC0688.
7) 2-Methoxy-6-all-trans-polyprenyl-1,4-benzoquinol <=> 5-Methoxy-2-methyl-3-(all-trans-polyprenyl)benzene-1,4-diol. S-Adenosyl-L-methionine + 2-Methoxy-6-all-trans-polyprenyl-1,4-benzoquinol <=> S-Adenosyl-L-homocysteine + 5-Methoxy-2-methyl-3-(all-trans-polyprenyl)benzene-1,4-diol (R09737, EC 2.1.1.201). Catalysed by demethylmenaquinone methyltransferase / 2-methoxy-6-polyprenyl-1,4-benzoquinol methylase: C770_GR4Chr0373.
8) 5-Methoxy-2-methyl-3-(all-trans-polyprenyl)benzene-1,4-diol <=> 3-Demethylubiquinol. 5-Methoxy-2-methyl-3-(all-trans-polyprenyl)benzene-1,4-diol + Prephenate + Acceptor <=> 3-Demethylubiquinol + Phenylpyruvate + CO2 + Reduced acceptor (R13441, EC 1.97.1.15). Catalysed by 2-(all-trans-polyprenyl)phenol 6-hydroxylase (prephenate) UbiU: C770_GR4pC0689; 2-(all-trans-polyprenyl)phenol 6-hydroxylase (prephenate) UbiV: C770_GR4pC0688.
9) 3-Demethylubiquinol <=> Ubiquinol. S-Adenosyl-L-methionine + 3-Demethylubiquinol <=> S-Adenosyl-L-homocysteine + Ubiquinol (R12657, EC 2.1.1.64). Catalysed by 2-polyprenyl-6-hydroxyphenyl methylase / 3-demethylubiquinone-9 3-methyltransferase: C770_GR4Chr2726.

Ornithine-ammonia cycle (module M00978, partly present)
1) Ammonia <=> L-Glutamine. ATP + L-Glutamate + Ammonia <=> ADP + Orthophosphate + L-Glutamine (R00253, EC 6.3.1.2). Catalysed by glutamine synthetase: C770_GR4Chr0097, C770_GR4Chr0694, C770_GR4Chr1679, C770_GR4Chr2270, C770_GR4Chr2608, C770_GR4Chr2681, C770_GR4pD0179.
2) L-Glutamine <=> Carbamoyl phosphate. 2 ATP + L-Glutamine + HCO3- + H2O <=> 2 ADP + Orthophosphate + L-Glutamate + Carbamoyl phosphate (R00575, EC 6.3.5.5). Catalysed by carbamoyl-phosphate synthase large subunit: C770_GR4Chr1601, C770_GR4pD0844; carbamoyl-phosphate synthase small subunit: C770_GR4Chr2426.
3) Carbamoyl phosphate <=> L-Citrulline. Carbamoyl phosphate + L-Ornithine <=> Orthophosphate + L-Citrulline (R01398, EC 2.1.3.3). Catalysed by ornithine carbamoyltransferase: C770_GR4Chr0514, C770_GR4pC0866, C770_GR4pC1121.
4) L-Citrulline <=> N-(L-Arginino)succinate. ATP + L-Citrulline + L-Aspartate <=> AMP + Diphosphate + N-(L-Arginino)succinate (R01954, EC 6.3.4.5). Catalysed by argininosuccinate synthase: C770_GR4Chr3296.
5) N-(L-Arginino)succinate <=> L-Arginine. N-(L-Arginino)succinate <=> Fumarate + L-Arginine (R01086, EC 4.3.2.1). Catalysed by argininosuccinate lyase: C770_GR4Chr2759, C770_GR4pD0900.
6) L-Arginine <=> CO2 + Ammonia. Reaction R13308. No gene is listed for this step.

Pantothenate biosynthesis, valine/L-aspartate => pantothenate (module M00119, partly present)
1) L-Valine <=> 3-Methyl-2-oxobutanoic acid. Reaction R01214 (C770_GR4Chr0228, C770_GR4Chr0974), as in step 5 of module M00019.
2) 3-Methyl-2-oxobutanoic acid <=> 2-Dehydropantoate. 5,10-Methylenetetrahydrofolate + 3-Methyl-2-oxobutanoic acid + H2O <=> Tetrahydrofolate + 2-Dehydropantoate (R01226, EC 2.1.2.11). Catalysed by 3-methyl-2-oxobutanoate hydroxymethyltransferase: C770_GR4Chr2216, C770_GR4pD1027.
3) 2-Dehydropantoate <=> (R)-Pantoate. Reaction R02472. No gene is listed for this step.
4) New starting compound: L-Aspartate <=> beta-Alanine. Reaction R00489. No gene is listed for this step.
5) (R)-Pantoate + beta-Alanine <=> Pantothenate. ATP + (R)-Pantoate + beta-Alanine <=> AMP + Diphosphate + Pantothenate (R02473, EC 6.3.2.1). Catalysed by pantoate--beta-alanine ligase: C770_GR4Chr2217.

C10-C20 isoprenoid biosynthesis, bacteria (module M00364, partly present)
1) Dimethylallyl diphosphate + Isopentenyl diphosphate <=> Geranyl diphosphate. Dimethylallyl diphosphate + Isopentenyl diphosphate <=> Diphosphate + Geranyl diphosphate (R01658, EC 2.5.1.1). Catalysed by farnesyl diphosphate synthase: C770_GR4Chr3362.
2) Geranyl diphosphate + Isopentenyl diphosphate <=> trans,trans-Farnesyl diphosphate. Geranyl diphosphate + Isopentenyl diphosphate <=> Diphosphate + trans,trans-Farnesyl diphosphate (R02003, EC 2.5.1.10). Catalysed by farnesyl diphosphate synthase: C770_GR4Chr3362.
3) trans,trans-Farnesyl diphosphate + Isopentenyl diphosphate <=> Geranylgeranyl diphosphate. Reaction R02061. No gene is listed for this step.

Further reactions
  Geranylgeranyl diphosphate <=> Prephytoene diphosphate. 2 Geranylgeranyl diphosphate <=> Diphosphate + Prephytoene diphosphate (R02065, EC 2.5.1.32). Catalysed by 15-cis-phytoene synthase: C770_GR4Chr1560.
  Prephytoene diphosphate <=> 15-cis-Phytoene. Prephytoene diphosphate <=> Diphosphate + 15-cis-Phytoene (R04218, EC 2.5.1.32). Catalysed by 15-cis-phytoene synthase: C770_GR4Chr1560.
  Acetyl-CoA <=> Acetoacetyl-CoA. 2 Acetyl-CoA <=> CoA + Acetoacetyl-CoA (R00238, EC 2.3.1.9). Catalysed by acetyl-CoA C-acetyltransferase: C770_GR4Chr0530, C770_GR4Chr0885, C770_GR4Chr1732, C770_GR4Chr3357, C770_GR4pC0585.
  trans-Anhydromevalonate 5-phosphate <=> Isopentenyl phosphate. trans-Anhydromevalonate 5-phosphate <=> Isopentenyl phosphate + CO2 (R12895, EC 4.1.1.126). Catalysed by flavin prenyltransferase: C770_GR4pC0692, C770_GR4pD1459.
  (5S,6S)-6-Amino-5-hydroxycyclohexa-1,3-diene-1-carboxylate <=> (1R,6S)-6-Amino-5-oxocyclohex-2-ene-1-carboxylate (R09707, EC 5.3.3.17). Catalysed by trans-2,3-dihydro-3-hydroxyanthranilate isomerase: C770_GR4Chr2093.
  Demethylmenaquinol <=> Menaquinol. Demethylmenaquinol + S-Adenosyl-L-methionine <=> Menaquinol + S-Adenosyl-L-homocysteine (R09736, EC 2.1.1.163). Catalysed by demethylmenaquinone methyltransferase / 2-methoxy-6-polyprenyl-1,4-benzoquinol methylase: C770_GR4Chr0373.
  2-Polyprenyl-6-methoxyphenol <=> 2-Methoxy-6-all-trans-polyprenyl-1,4-benzoquinol. 2-Polyprenyl-6-methoxyphenol + Oxygen <=> 2-Methoxy-6-all-trans-polyprenyl-1,4-benzoquinol + H2O (R12658, EC 1.14.13.-). Catalysed by 2-octaprenyl-6-methoxyphenol hydroxylase: C770_GR4Chr1714, C770_GR4Chr3272.
  D-Fructose 6-phosphate <=> D-Mannose 6-phosphate. D-Mannose 6-phosphate <=> D-Fructose 6-phosphate (R00772, EC 5.3.1.8). Catalysed by mannose-6-phosphate isomerase: C770_GR4Chr3118.
  D-Mannose 6-phosphate <=> D-Mannose 1-phosphate (R01818, EC 5.4.2.8). Catalysed by phosphomannomutase / phosphoglucomutase: C770_GR4pD0912.
  L-Galactose <=> L-Galactono-1,4-lactone. L-Galactose + NAD+ <=> L-Galactono-1,4-lactone + NADH + H+ (R07675, EC 1.1.1.122). Catalysed by D-threo-aldose 1-dehydrogenase: C770_GR4Chr0019, C770_GR4pC0611.
  Glycine <=> 5-Aminolevulinate. Succinyl-CoA + Glycine <=> 5-Aminolevulinate + CoA + CO2 (R00830, EC 2.3.1.37). Catalysed by 5-aminolevulinate synthase: C770_GR4Chr3127.
  Anthraniloyl-CoA <=> 2-Methylquinolin-4-ol. Anthraniloyl-CoA + 2 Malonyl-CoA <=> 2-Methylquinolin-4-ol + 3 CO2 + 3 CoA (R12049, EC 2.3.1.-). Catalysed by acyl carrier protein: C770_GR4Chr1153, C770_GR4Chr2364, C770_GR4pB095, C770_GR4pD0948, C770_GR4pD0968.
  Indoleglycerol phosphate <=> Indole. Indoleglycerol phosphate <=> Indole + D-Glyceraldehyde 3-phosphate (R02340, EC 4.2.1.20). Catalysed by tryptophan synthase alpha chain: C770_GR4Chr0029; tryptophan synthase beta chain: C770_GR4Chr0028.
  L-Methionine <=> S-Adenosyl-L-methionine. Orthophosphate + Diphosphate + S-Adenosyl-L-methionine <=> ATP + L-Methionine + H2O (R00177, EC 2.5.1.6). Catalysed by S-adenosylmethionine synthetase: C770_GR4Chr0420.
  N6-Hydroxy-L-lysine <=> N6-Acetyl-N6-hydroxy-L-lysine. Acetyl-CoA + N6-Hydroxy-L-lysine <=> CoA + N6-Acetyl-N6-hydroxy-L-lysine (R03168, EC 2.3.1.102). Catalysed by acetyl CoA:N6-hydroxylysine acetyl transferase: C770_GR4pC0035.
  L-Arogenate <=> L-Phenylalanine. L-Arogenate <=> L-Phenylalanine + H2O + CO2 (R00691, EC 4.2.1.51). Catalysed by prephenate dehydratase: C770_GR4Chr0231.
  3-Dehydroshikimate <=> 3,4-Dihydroxybenzoate. 3-Dehydroshikimate <=> 3,4-Dihydroxybenzoate + H2O (R01627, EC 4.2.1.118). Catalysed by 3-dehydroshikimate dehydratase: C770_GR4pD0131.
  Cadaverine => N-Hydroxycadaverine. Cadaverine + FADH2 + Oxygen <=> N-Hydroxycadaverine + FAD + H2O (R13598, EC 1.14.13.-). Catalysed by putrescine/cadaverine/1,3-diaminopropane N-hydroxylase: C770_GR4pC0039.
  L-Glutamate + L-Cysteine => gamma-L-Glutamyl-L-cysteine. ATP + L-Glutamate + L-Cysteine <=> ADP + Orthophosphate + gamma-L-Glutamyl-L-cysteine (R00894, EC 6.3.2.2). Catalysed by glutamate---cysteine ligase: C770_GR4Chr0766.
  trans,trans-Farnesyl diphosphate <=> di-trans,poly-cis-Undecaprenyl diphosphate. trans,trans-Farnesyl diphosphate + 8 Isopentenyl diphosphate <=> di-trans,poly-cis-Undecaprenyl diphosphate + 8 Diphosphate (R06447, EC 2.5.1.31). Catalysed by undecaprenyl diphosphate synthase: C770_GR4Chr1517.
  trans,trans-Farnesyl diphosphate <=> all-trans-Octaprenyl diphosphate. trans,trans-Farnesyl diphosphate + 5 Isopentenyl diphosphate <=> all-trans-Octaprenyl diphosphate + 5 Diphosphate (R09248, EC 2.5.1.90). Catalysed by octaprenyl-diphosphate synthase: C770_GR4Chr0843.
  Acyl-carrier protein + Malonyl-CoA <=> Malonyl-[acyl-carrier protein]. Malonyl-CoA + Acyl-carrier protein <=> CoA + Malonyl-[acyl-carrier protein] (R01626, EC 2.3.1.39). Catalysed by [acyl-carrier-protein] S-malonyltransferase: C770_GR4Chr1151.
  Acetyl-CoA <=> Malonyl-CoA. ATP + Acetyl-CoA + HCO3- <=> ADP + Orthophosphate + Malonyl-CoA (R00742, EC 6.4.1.2). Catalysed by acetyl-CoA carboxylase, biotin carboxylase subunit: C770_GR4Chr1334; acetyl-CoA carboxylase carboxyl transferase subunit alpha: C770_GR4Chr2794; acetyl-CoA carboxylase carboxyl transferase subunit beta: C770_GR4Chr0030; acetyl-CoA carboxylase biotin carboxyl carrier protein: C770_GR4Chr1335.
  Acetaldehyde <=> Acetate. Acetaldehyde + NAD+ + H2O <=> Acetate + NADH + H+ (R00710, EC 1.2.1.3). Catalysed by aldehyde dehydrogenase (NAD+): C770_GR4Chr2605, C770_GR4pC0382, C770_GR4pD0774.
  Acetate <=> Acetyl-CoA. ATP + Acetate + CoA <=> AMP + Diphosphate + Acetyl-CoA (R00235, EC 6.2.1.1). Catalysed by acetyl-CoA synthetase: C770_GR4Chr2742, C770_GR4Chr3423.
  cis-beta-D-Glucosyl-2-hydroxycinnamate <=> cis-2-Hydroxycinnamate. cis-beta-D-Glucosyl-2-hydroxycinnamate + H2O <=> cis-2-Hydroxycinnamate + D-Glucose (R04998, EC 3.2.1.21). Catalysed by beta-glucosidase: C770_GR4Chr3019.
  Acetaldehyde <=> Acetate. Acetaldehyde + NADP+ + H2O <=> Acetate + NADPH + H+ (R00711, EC 1.2.1.-). Catalysed by aldehyde dehydrogenase: C770_GR4Chr2456.
  Malonyl-CoA <=> Dodecanoyl-[acyl-carrier protein]. Malonyl-CoA + Acetyl-CoA <=> Dodecanoyl-[acyl-carrier protein] (R11671). Catalysed by 3-oxoacyl-[acyl-carrier protein] reductase: C770_GR4Chr0371, C770_GR4Chr1152, C770_GR4Chr3150, C770_GR4pC0757, C770_GR4pC0815, C770_GR4pC0940, C770_GR4pC1012, C770_GR4pD0624, C770_GR4pD1128, C770_GR4pD1159; enoyl-[acyl-carrier protein] reductase I: C770_GR4Chr0254, C770_GR4Chr0897, C770_GR4pC1173; [acyl-carrier-protein] S-malonyltransferase: C770_GR4Chr1151.
  L-Aspartate <=> Oxaloacetate. L-Aspartate + 2-Oxoglutarate <=> Oxaloacetate + L-Glutamate (R00355, EC 2.6.1.1). Catalysed by aspartate aminotransferase: C770_GR4Chr2430, C770_GR4Chr3382.
  Oxaloacetate <=> Phosphoenolpyruvate. ATP + Oxaloacetate <=> ADP + Phosphoenolpyruvate + CO2 (R00341, EC 4.1.1.49). Catalysed by phosphoenolpyruvate carboxykinase (ATP): C770_GR4Chr0045.
  Phosphoenolpyruvate + Glycerone <=> Pyruvate + Glycerone phosphate (R01012, EC 2.7.1.121). Catalysed by phosphoenolpyruvate---glycerone phosphotransferase subunit DhaK: C770_GR4pD1289, C770_GR4pD1291.
  Pyruvate <=> Phosphoenolpyruvate. ATP + Pyruvate <=> ADP + Phosphoenolpyruvate (R00200, EC 2.7.1.40). Catalysed by pyruvate kinase: C770_GR4Chr2916.
  Pyruvate <=> Acetyl-CoA. Pyruvate + CoA + NAD+ <=> Acetyl-CoA + CO2 + NADH + H+ (R00209, EC 1.2.1.104). Catalysed by pyruvate dehydrogenase E1 component subunit alpha: C770_GR4Chr1465; pyruvate dehydrogenase E1 component subunit beta: C770_GR4Chr1466; dihydrolipoyl dehydrogenase: C770_GR4Chr1470, C770_GR4Chr3065, C770_GR4Chr3185; pyruvate dehydrogenase E2 component (dihydrolipoyllysine-residue acetyltransferase): C770_GR4Chr1467.
  4-Coumarate <=> 4-Hydroxystyrene. 4-Coumarate <=> 4-Hydroxystyrene + CO2 (R02952, EC 4.1.1.102). Catalysed by flavin prenyltransferase: C770_GR4pC0692, C770_GR4pD1459.
  Sinapyl alcohol <=> Syringyl lignin (R03919, EC 1.11.1.21). Catalysed by catalase-peroxidase: C770_GR4pC0013.
  L-Tyrosine <=> 3,4-Dihydroxy-L-phenylalanine. L-Tyrosine + Oxygen <=> 3,4-Dihydroxy-L-phenylalanine + H2O (R00731, EC 1.14.18.1). Catalysed by tyrosinase: C770_GR4pB025.
  L-Tyrosine <=> 3-(4-Hydroxyphenyl)pyruvate. L-Tyrosine + 2-Oxoglutarate <=> 3-(4-Hydroxyphenyl)pyruvate + L-Glutamate (R00734, EC 2.6.1.1, 2.6.1.57, 2.6.1.9). Catalysed by aspartate aminotransferase: C770_GR4Chr2430, C770_GR4Chr3382; histidinol-phosphate aminotransferase: C770_GR4Chr1056, C770_GR4Chr2774, C770_GR4Chr3363, C770_GR4pC0176; aromatic-amino-acid transaminase: C770_GR4Chr0315.
  Tyramine <=> Dopamine. Tyramine + Oxygen + NADH + H+ <=> Dopamine + NAD+ + H2O (R02383, EC 1.14.18.1). Catalysed by tyrosinase: C770_GR4pB025.
  Coniferyl alcohol <=> Guaiacyl lignin (R02596, EC 1.11.1.21). Catalysed by catalase-peroxidase: C770_GR4pC0013.
  4-Coumaryl alcohol <=> p-Hydroxyphenyl lignin (R04007, EC 1.11.1.21). Catalysed by catalase-peroxidase: C770_GR4pC0013.
  Dimethylallyl diphosphate <=> tRNA containing 6-isopentenyladenosine. Dimethylallyl diphosphate + tRNA adenine <=> Diphosphate + tRNA containing 6-isopentenyladenosine (R01122, EC 2.5.1.75). Catalysed by tRNA dimethylallyltransferase: C770_GR4Chr2171.
  Dimethylallyl diphosphate <=> 1-Hydroxy-2-methyl-2-butenyl 4-diphosphate. Dimethylallyl diphosphate + 2 Oxidized ferredoxin + H2O <=> 1-Hydroxy-2-methyl-2-butenyl 4-diphosphate + 2 Reduced ferredoxin + 2 H+ (R08210, EC 1.17.7.4). Catalysed by 4-hydroxy-3-methylbut-2-en-1-yl diphosphate reductase: C770_GR4Chr0912.
  Menaquinone <=> Menaquinol. Menaquinone + H+ + NADH <=> Menaquinol + NAD+ (R02964, EC 1.6.5.2). Catalysed by NAD(P)H dehydrogenase (quinone): C770_GR4Chr3045; NAD(P)H dehydrogenase (quinone): C770_GR4Chr1674, C770_GR4pC0310; NAD(P)H dehydrogenase (quinone): C770_GR4Chr2136.
  Isochorismate <=> Salicylate. Isochorismate <=> Salicylate + Pyruvate (R06602, EC 4.2.99.21). Catalysed by isochorismate pyruvate lyase: C770_GR4Chr0553.
  Phylloquinol <=> Phylloquinone. Phylloquinone + NADH + H+ <=> Phylloquinol + NAD+ (R03816, EC 1.6.5.2). Catalysed by NAD(P)H dehydrogenase (quinone): C770_GR4Chr3045; NAD(P)H dehydrogenase (quinone): C770_GR4Chr1674, C770_GR4pC0310; NAD(P)H dehydrogenase (quinone): C770_GR4Chr2136.
  2-Oxoglutarate <=> Succinyl-CoA. 2-Oxoglutarate + CoA + NAD+ <=> Succinyl-CoA + CO2 + NADH + H+ (R08549, EC 1.2.1.105). Catalysed by 2-oxoglutarate dehydrogenase E1 component: C770_GR4Chr3190; dihydrolipoyl dehydrogenase: C770_GR4Chr1470, C770_GR4Chr3065, C770_GR4Chr3185; 2-oxoglutarate dehydrogenase E2 component (dihydrolipoamide succinyltransferase): C770_GR4Chr3189, C770_GR4pD0029.
  L-Glutamate <=> 2-Oxoglutarate. 2 L-Glutamate + NADP+ <=> L-Glutamine + 2-Oxoglutarate + NADPH + H+ (R00114, EC 1.4.1.13). Catalysed by glutamate synthase (NADPH) large chain: C770_GR4Chr2938; glutamate synthase (NADPH) small chain: C770_GR4Chr2937.
  L-Glutamate <=> L-Glutamyl 5-phosphate. ATP + L-Glutamate <=> ADP + L-Glutamyl 5-phosphate (R00239, EC 2.7.2.11). Catalysed by glutamate 5-kinase: C770_GR4Chr3242.
  L-Glutamate <=> N-Acetyl-L-glutamate. Acetyl-CoA + L-Glutamate <=> CoA + N-Acetyl-L-glutamate (R00259, EC 2.3.1.1). Catalysed by glutamate N-acetyltransferase / amino-acid N-acetyltransferase: C770_GR4Chr2736.
  N-Acetyl-L-glutamate <=> N-Acetyl-L-glutamate 5-phosphate. ATP + N-Acetyl-L-glutamate <=> ADP + N-Acetyl-L-glutamate 5-phosphate (R02649, EC 2.7.2.8). Catalysed by acetylglutamate kinase: C770_GR4Chr0447.
  L-Glutamate + L-Aspartate 4-semialdehyde <=> 2-Oxoglutarate + L-2,4-Diaminobutanoate (R06977, EC 2.6.1.76). Catalysed by diaminobutyrate-2-oxoglutarate transaminase: C770_GR4pC0043.
  Links L-2,4-Diaminobutanoate and 1,3-Diaminopropane. L-2,4-Diaminobutanoate <=> 1,3-Diaminopropane + CO2 (R07650, EC 4.1.1.86). Catalysed by L-2,4-diaminobutyrate decarboxylase: C770_GR4pC0042.
  Uroporphyrinogen I <=> Coproporphyrinogen I. Uroporphyrinogen I <=> Coproporphyrinogen I + 4 CO2 (R04972, EC 4.1.1.37). Catalysed by uroporphyrinogen decarboxylase: C770_GR4Chr3437.
  Heme <=> Heme O. Heme + H2O + trans,trans-Farnesyl diphosphate <=> Heme O + Diphosphate (R07411, EC 2.5.1.141). Catalysed by heme o synthase: C770_GR4Chr0905.
  Heme O <=> Heme A. Heme O + H2O + 2 Acceptor <=> Heme A + 2 Reduced acceptor (R07412, EC 1.17.99.9). Catalysed by heme a synthase: C770_GR4Chr1253.
  Heme <=> Biliverdin-IX-delta. Heme + 3 Reduced acceptor + 3 Oxygen <=> Biliverdin-IX-delta + CO + Fe2+ + 3 Acceptor + 3 H2O (R11816, EC 1.14.99.58). Catalysed by heme oxygenase (biliverdin-IX-beta and delta-forming): C770_GR4Chr2504.
  3-Phospho-D-glycerate <=> 3-Phospho-D-glyceroyl phosphate. ATP + 3-Phospho-D-glycerate <=> ADP + 3-Phospho-D-glyceroyl phosphate (R01512, EC 2.7.2.3). Catalysed by phosphoglycerate kinase: C770_GR4Chr2891.
  3-Phospho-D-glycerate <=> 3-Phosphonooxypyruvate. 3-Phospho-D-glycerate + NAD+ <=> 3-Phosphonooxypyruvate + NADH + H+ (R01513, EC 1.1.1.95). Catalysed by D-3-phosphoglycerate dehydrogenase / 2-oxoglutarate reductase: C770_GR4Chr2292, C770_GR4Chr2658, C770_GR4Chr2854, C770_GR4pC0650.
  L-Serine <=> Pyruvate. L-Serine <=> Pyruvate + Ammonia (R00220, EC 4.3.1.17, 4.3.1.19). Catalysed by L-serine dehydratase: C770_GR4Chr1427; threonine dehydratase: C770_GR4Chr1665, C770_GR4pD1179.
  L-Serine <=> O-Phospho-L-serine. O-Phospho-L-serine + H2O <=> L-Serine + Orthophosphate (R00582, EC 3.1.3.3). Catalysed by phosphoserine phosphatase: C770_GR4Chr2172.
  O-Phospho-L-serine <=> 3-Phosphonooxypyruvate. O-Phospho-L-serine + 2-Oxoglutarate <=> 3-Phosphonooxypyruvate + L-Glutamate (R04173, EC 2.6.1.52). Catalysed by phosphoserine aminotransferase: C770_GR4Chr2855.
  L-Cystathionine <=> L-Homocysteine. L-Cystathionine + H2O <=> L-Homocysteine + Ammonia + Pyruvate (R01286, EC 4.4.1.13). Catalysed by cysteine-S-conjugate beta-lyase: C770_GR4Chr1497.
  L-Homocysteine <=> L-Methionine. 5-Methyltetrahydrofolate + L-Homocysteine <=> Tetrahydrofolate + L-Methionine (R00946, EC 2.1.1.13). Catalysed by 5-methyltetrahydrofolate--homocysteine methyltransferase: C770_GR4Chr2026, C770_GR4Chr2041, C770_GR4Chr3117.
  2-(2'-Methylthio)ethylmalic acid <=> 3-(2'-Methylthio)ethylmalic acid (R08620, EC 4.2.1.170). Catalysed by 3-isopropylmalate/(R)-2-methylmalate dehydratase large subunit: C770_GR4Chr3292.
  2-Oxo-5-methylthiopentanoic acid <=> Homomethionine. 2-Oxo-5-methylthiopentanoic acid + L-Amino acid <=> Homomethionine + 2-Oxo acid (R08622, EC 2.6.1.-). Catalysed by branched-chain amino acid aminotransferase: C770_GR4Chr0228, C770_GR4Chr0974.
  D-Glycerate <=> 2-Phospho-D-glycerate. D-Glycerate + ATP <=> 2-Phospho-D-glycerate + ADP (R08572, EC 2.7.1.165). Catalysed by glycerate 2-kinase: C770_GR4Chr3386, C770_GR4pC0610, C770_GR4pD0231.
  2-Phospho-D-glycerate <=> Phosphoenolpyruvate. 2-Phospho-D-glycerate <=> Phosphoenolpyruvate + H2O (R00658, EC 4.2.1.11). Catalysed by enolase 1/2/3: C770_GR4Chr1463.
  2-Phospho-D-glycerate <=> 3-Phospho-D-glycerate (R01518, EC 5.4.2.11). Catalysed by 2,3-bisphosphoglycerate-dependent phosphoglycerate mutase: C770_GR4Chr0168.
  Ammonia <=> Carbamoyl phosphate. ATP + Ammonia + HCO3- <=> ADP + Carbamoyl phosphate + H2O (R00150, EC 2.7.2.2). Catalysed by carbamate kinase: C770_GR4pC1120.
  Ammonia <=> L-Glutamine. L-Glutamine + H2O <=> L-Glutamate + Ammonia (R00256, EC 3.5.1.2, 6.3.5.5). Catalysed by glutaminase: C770_GR4Chr1837; carbamoyl-phosphate synthase large subunit: C770_GR4Chr1601, C770_GR4pD0844; carbamoyl-phosphate synthase small subunit: C770_GR4Chr2426; phosphoribosylformylglycinamidine synthase subunit PurQ / glutaminase: C770_GR4Chr1825.
  L-Proline <=> (S)-1-Pyrroline-5-carboxylate. L-Proline + NAD+ <=> (S)-1-Pyrroline-5-carboxylate + NADH + H+ (R01248, EC 1.5.1.2). Catalysed by pyrroline-5-carboxylate reductase: C770_GR4Chr2445, C770_GR4pD0045.
  L-Proline <=> (S)-1-Pyrroline-5-carboxylate. L-Proline + NADP+ <=> (S)-1-Pyrroline-5-carboxylate + NADPH + H+ (R01251, EC 1.5.1.2). Catalysed by pyrroline-5-carboxylate reductase: C770_GR4Chr2445, C770_GR4pD0045.
  L-Proline <=> (S)-1-Pyrroline-5-carboxylate. L-Proline + Quinone <=> (S)-1-Pyrroline-5-carboxylate + Hydroquinone (R01253, EC 1.5.5.2). Catalysed by RHH-type transcriptional regulator, proline utilization regulon repressor / proline dehydrogenase / delta 1-pyrroline-5-carboxylate dehydrogenase: C770_GR4Chr0476.
  ATP + Glycerol <=> ADP + sn-Glycerol 3-phosphate (R00847, EC 2.7.1.30). Catalysed by glycerol kinase: C770_GR4pD0455.
  Links Glycerol and Glycerone. Glycerol + NAD+ <=> Glycerone + NADH + H+ (R01034, EC 1.1.1.6). Catalysed by glycerol dehydrogenase: C770_GR4Chr2652.
  Links D-Glyceraldehyde and D-Glycerate. D-Glyceraldehyde + NAD+ + H2O <=> D-Glycerate + NADH + H+ (R01752, EC 1.2.1.3). Catalysed by aldehyde dehydrogenase (NAD+): C770_GR4Chr2605, C770_GR4pC0382, C770_GR4pD0774.
  CDP-diacylglycerol <=> Phosphatidylserine. CDP-diacylglycerol + L-Serine <=> CMP + Phosphatidylserine (R01800, EC 2.7.8.8). Catalysed by CDP-diacylglycerol---serine O-phosphatidyltransferase: C770_GR4Chr1131.
  Phosphatidylserine <=> Phosphatidylethanolamine. Phosphatidylserine <=> Phosphatidylethanolamine + CO2 (R02055, EC 4.1.1.65). Catalysed by phosphatidylserine decarboxylase: C770_GR4Chr1130.
  Phosphatidate <=> CDP-diacylglycerol. CTP + Phosphatidate <=> Diphosphate + CDP-diacylglycerol (R01799, EC 2.7.7.41). Catalysed by phosphatidate cytidylyltransferase: C770_GR4Chr0499, C770_GR4Chr1518.
  CDP-diacylglycerol <=> Phosphatidylcholine. CDP-diacylglycerol + Choline <=> CMP + Phosphatidylcholine (R05794, EC 2.7.8.24). Catalysed by phosphatidylcholine synthase: C770_GR4Chr1713.
  Phosphatidate <=> 1-Acyl-sn-glycerol 3-phosphate. Phosphatidate + CoA <=> 1-Acyl-sn-glycerol 3-phosphate + Acyl-CoA (R02241, EC 2.3.1.51). Catalysed by 1-acyl-sn-glycerol-3-phosphate acyltransferase: C770_GR4Chr2770.
  1,2-Diacyl-sn-glycerol <=> Phosphatidate. ATP + 1,2-Diacyl-sn-glycerol <=> ADP + Phosphatidate (R02240, EC 2.7.1.107). Catalysed by diacylglycerol kinase (ATP): C770_GR4Chr1937.
  Phosphatidylethanolamine <=> Phosphatidyl-N-methylethanolamine. S-Adenosyl-L-methionine + Phosphatidylethanolamine <=> S-Adenosyl-L-homocysteine + Phosphatidyl-N-methylethanolamine (R02056, EC 2.1.1.17). Catalysed by phosphatidylethanolamine/phosphatidyl-N-methylethanolamine N-methyltransferase: C770_GR4Chr0342, C770_GR4pC0812.
  Phosphatidyl-N-methylethanolamine <=> Phosphatidyl-N-dimethylethanolamine. S-Adenosyl-L-methionine + Phosphatidyl-N-methylethanolamine <=> S-Adenosyl-L-homocysteine + Phosphatidyl-N-dimethylethanolamine (R03424, EC 2.1.1.71). Catalysed by phosphatidylethanolamine/phosphatidyl-N-methylethanolamine N-methyltransferase: C770_GR4Chr0342, C770_GR4pC0812.
  Phosphatidyl-N-dimethylethanolamine <=> Phosphatidylcholine. S-Adenosyl-L-methionine + Phosphatidyl-N-dimethylethanolamine <=> S-Adenosyl-L-homocysteine + Phosphatidylcholine (R01320, EC 2.1.1.71). Catalysed by phosphatidylethanolamine/phosphatidyl-N-methylethanolamine N-methyltransferase: C770_GR4Chr0342, C770_GR4pC0812.
  ADP <=> ATP. ATP + NDP <=> ADP + Nucleoside triphosphate (R00331, EC 2.7.4.6). Catalysed by nucleoside-diphosphate kinase: C770_GR4Chr1174.
  L-Glutamate 5-semialdehyde <=> L-Glutamyl 5-phosphate. L-Glutamate 5-semialdehyde + Orthophosphate + NADP+ <=> L-Glutamyl 5-phosphate + NADPH + H+ (R03313, EC 1.2.1.41). Catalysed by glutamate-5-semialdehyde dehydrogenase: C770_GR4Chr3243.
